A KEGG organism pathway
Organism: Rhodoferax aquaticus (Prokaryotes > Bacteria > Betaproteobacteria > Rhodoferax) (part 7 of 8)
Projected from a reference pathway through KEGG orthologs, so not all of it need apply to this organism.

## Further reactions
- CMP <=> Cytidine. dUTP + Cytidine <=> dUDP + CMP (R02372). Catalysed by uridine kinase: EXZ61_13165.
- dCTP <=> dUTP. dCTP + H2O <=> dUTP + Ammonia (R02325, EC 3.5.4.13). Catalysed by dCTP deaminase: EXZ61_06470.
- dUDP <=> dUMP. ATP + dUMP <=> ADP + dUDP (R02098, EC 2.7.4.9). Catalysed by dTMP kinase: EXZ61_10890.
- D-Lysine <=> 6-Amino-2-oxohexanoate. D-Lysine + 2-Oxo acid <=> 6-Amino-2-oxohexanoate + D-Amino acid (R02851, EC 2.6.1.21). Catalysed by D-alanine transaminase: EXZ61_20300.
- L-Serine <=> Dehydroalanine. L-Serine <=> Dehydroalanine + H2O (R00590, EC 4.3.1.17). Catalysed by L-serine dehydratase: EXZ61_12370; L-serine/L-threonine ammonia-lyase: EXZ61_01885.
- L-Serine <=> 5,10-Methylenetetrahydromethanopterin. L-Serine + 5,6,7,8-Tetrahydromethanopterin <=> 5,10-Methylenetetrahydromethanopterin + Glycine + H2O (R09099, EC 2.1.2.1). Catalysed by glycine hydroxymethyltransferase: EXZ61_08720, EXZ61_17735.
- D-Glycerate <=> 2-Hydroxy-3-oxopropanoate. D-Glycerate + NAD+ <=> 2-Hydroxy-3-oxopropanoate + NADH + H+ (R01745, EC 1.1.1.60). Catalysed by 2-hydroxy-3-oxopropionate reductase: EXZ61_03680, EXZ61_06320, EXZ61_14960.
- D-Glycerate <=> 2-Hydroxy-3-oxopropanoate. D-Glycerate + NADP+ <=> 2-Hydroxy-3-oxopropanoate + NADPH + H+ (R01747, EC 1.1.1.60). Catalysed by 2-hydroxy-3-oxopropionate reductase: EXZ61_03680, EXZ61_06320, EXZ61_14960.
- Chitin <=> N-Acetyl-D-glucosamine. Chitin + H2O <=> N-Acetyl-D-glucosamine + Chitin (R01206, EC 3.2.1.14). Catalysed by chitinase: EXZ61_16915.
- N-Acetyl-D-glucosamine <=> N-Acetyl-alpha-D-glucosamine 1-phosphate. N-Acetyl-D-glucosamine + ATP <=> N-Acetyl-alpha-D-glucosamine 1-phosphate + ADP (R08968, EC 2.7.1.162, 2.7.1.-). Catalysed by N-acetylmuramate 1-kinase: EXZ61_20105.
- Chitin <=> Chitobiose. Chitin + H2O <=> Chitobiose + Chitin (R02334, EC 3.2.1.14). Catalysed by chitinase: EXZ61_16915.
- Chitobiose <=> N-Acetyl-D-glucosamine. Chitobiose + H2O <=> 2 N-Acetyl-D-glucosamine (R00022, EC 3.2.1.52). Catalysed by beta-N-acetylhexosaminidase: nagZ (EXZ61_15230).
- Uroporphyrinogen I <=> Coproporphyrinogen I. Uroporphyrinogen I <=> Coproporphyrinogen I + 4 CO2 (R04972, EC 4.1.1.37). Catalysed by uroporphyrinogen decarboxylase: EXZ61_19775.
- Protoporphyrin <=> Magnesium protoporphyrin. ATP + Protoporphyrin + Magnesium cation + H2O <=> ADP + Orthophosphate + Magnesium protoporphyrin + 2 H+ (R03877, EC 6.6.1.1). Catalysed by magnesium chelatase subunit I: EXZ61_07980.
- Heme <=> Heme O. Heme + H2O + trans,trans-Farnesyl diphosphate <=> Heme O + Diphosphate (R07411, EC 2.5.1.141). Catalysed by heme o synthase: EXZ61_16650.
- Hydroxyproline <=> L-1-Pyrroline-3-hydroxy-5-carboxylate. Hydroxyproline + NAD+ <=> L-1-Pyrroline-3-hydroxy-5-carboxylate + NADH + H+ (R03291, EC 1.5.1.2). Catalysed by pyrroline-5-carboxylate reductase: EXZ61_03190.
- Hydroxyproline <=> L-1-Pyrroline-3-hydroxy-5-carboxylate. Hydroxyproline + NADP+ <=> L-1-Pyrroline-3-hydroxy-5-carboxylate + NADPH + H+ (R03293, EC 1.5.1.2). Catalysed by pyrroline-5-carboxylate reductase: EXZ61_03190.
- UMP <=> UTP. UTP + H2O <=> UMP + Diphosphate (R00662, EC 3.6.1.-). Catalysed by nucleoside triphosphate pyrophosphatase: EXZ61_08985; UTP pyrophosphatase: EXZ61_15190.
- UMP <=> Uridine. UMP + H2O <=> Uridine + Orthophosphate (R00963, EC 3.1.3.5). Catalysed by 5'-nucleotidase: EXZ61_17045; 5'/3'-nucleotidase: surE; 5'-nucleotidase / UDP-sugar diphosphatase: EXZ61_16230.
- UMP <=> Uracil. UMP + Diphosphate <=> Uracil + 5-Phospho-alpha-D-ribose 1-diphosphate (R00966, EC 2.4.2.9). Catalysed by uracil phosphoribosyltransferase: EXZ61_08940; pyrimidine operon attenuation protein / uracil phosphoribosyltransferase: pyrR (EXZ61_16805).
- UMP <=> Uridine. UTP + Uridine <=> UDP + UMP (R00967). Catalysed by uridine kinase: EXZ61_13165.
- UMP <=> Uridine. GTP + Uridine <=> GDP + UMP (R00968, EC 2.7.1.48). Catalysed by uridine kinase: EXZ61_13165.
- UMP <=> Uridine. ITP + Uridine <=> IDP + UMP (R00970). Catalysed by uridine kinase: EXZ61_13165.
- UMP <=> Uridine. dGTP + Uridine <=> dGDP + UMP (R01880). Catalysed by uridine kinase: EXZ61_13165.
- UMP <=> Uridine. dTTP + Uridine <=> dTDP + UMP (R02097). Catalysed by uridine kinase: EXZ61_13165.
- UMP <=> Uridine. dCTP + Uridine <=> dCDP + UMP (R02327). Catalysed by uridine kinase: EXZ61_13165.
- UMP <=> Uridine. dUTP + Uridine <=> dUDP + UMP (R02332). Catalysed by uridine kinase: EXZ61_13165.
- Riboflavin <=> FMN. FMN + H2O <=> Riboflavin + Orthophosphate (R00548, EC 3.1.3.102). Catalysed by FMN hydrolase / 5-amino-6-(5-phospho-D-ribitylamino)uracil phosphatase: EXZ61_07440.
- Thiamin diphosphate <=> Thiamin monophosphate. Thiamin diphosphate + H2O <=> Thiamin monophosphate + Orthophosphate (R00615, EC 3.6.1.-). Catalysed by ribosome biogenesis GTPase / thiamine phosphate phosphatase: rsgA.
- Thiamin diphosphate <=> Thiamin triphosphate. Thiamin diphosphate + ADP <=> Thiamin triphosphate + AMP (R11319, EC 2.7.4.3). Catalysed by adenylate kinase: EXZ61_07615.
- Inositol 1-phosphate <=> myo-Inositol. Inositol 1-phosphate + H2O <=> myo-Inositol + Orthophosphate (R01185, EC 3.1.3.25). Catalysed by myo-inositol-1(or 4)-monophosphatase: EXZ61_12755.
- myo-Inositol <=> 2,4,6/3,5-Pentahydroxycyclohexanone. myo-Inositol + NAD+ <=> 2,4,6/3,5-Pentahydroxycyclohexanone + NADH + H+ (R01183, EC 1.1.1.18). Catalysed by myo-inositol 2-dehydrogenase / D-chiro-inositol 1-dehydrogenase: EXZ61_05065, iolG (EXZ61_05070).
- 2,4,6/3,5-Pentahydroxycyclohexanone <=> 3D-3,5/4-Trihydroxycyclohexane-1,2-dione. 2,4,6/3,5-Pentahydroxycyclohexanone <=> 3D-3,5/4-Trihydroxycyclohexane-1,2-dione + H2O (R02782, EC 4.2.1.44). Catalysed by inosose dehydratase: iolE (EXZ61_05105).
- 3D-3,5/4-Trihydroxycyclohexane-1,2-dione <=> 5-Deoxy-D-glucuronate. 3D-3,5/4-Trihydroxycyclohexane-1,2-dione + H2O <=> 5-Deoxy-D-glucuronate (R08603, EC 3.7.1.22). Catalysed by 3D-(3,5/4)-trihydroxycyclohexane-1,2-dione acylhydrolase (decyclizing): iolD (EXZ61_05100).
- 5-Deoxy-D-glucuronate <=> 2-Deoxy-5-keto-D-gluconic acid (R08503, EC 5.3.1.30). Catalysed by 5-deoxy-glucuronate isomerase: iolB (EXZ61_05110).
- Menaquinone <=> Menaquinol. Menaquinone + H+ + NADH <=> Menaquinol + NAD+ (R02964, EC 1.6.5.2). Catalysed by NAD(P)H dehydrogenase (quinone): EXZ61_13215; NAD(P)H dehydrogenase (quinone): EXZ61_10155.
- 2-Polyprenyl-6-methoxy-1,4-benzoquinone <=> 2-Polyprenyl-3-methyl-6-methoxy-1,4-benzoquinone. 2-Polyprenyl-6-methoxy-1,4-benzoquinone + S-Adenosyl-L-methionine <=> 2-Polyprenyl-3-methyl-6-methoxy-1,4-benzoquinone + S-Adenosyl-L-homocysteine (R08774). Catalysed by demethylmenaquinone methyltransferase / 2-methoxy-6-polyprenyl-1,4-benzoquinol methylase: ubiE.
- 2-Polyprenyl-3-methyl-6-methoxy-1,4-benzoquinone <=> 2-Polyprenyl-3-methyl-5-hydroxy-6-methoxy-1,4-benzoquinone. 2-Polyprenyl-3-methyl-6-methoxy-1,4-benzoquinone + Reduced acceptor + Oxygen <=> 2-Polyprenyl-3-methyl-5-hydroxy-6-methoxy-1,4-benzoquinone + Acceptor + H2O (R08775, EC 1.14.13.-). Catalysed by 3-demethoxyubiquinol 3-hydroxylase: coq7.
- Links Ubiquinol and Ubiquinone. 2 Ubiquinol + Oxygen + 4 H+ <=> 2 Ubiquinone + 2 H2O + 4 H+ (R11325, EC 7.1.1.7). Catalysed by cytochrome bd ubiquinol oxidase subunit I: EXZ61_13930; cytochrome bd ubiquinol oxidase subunit II: EXZ61_13925.
- meso-2,6-Diaminoheptanedioate <=> UDP-N-acetylmuramoyl-L-alanyl-gamma-D-glutamyl-meso-2,6-diaminopimelate. ATP + UDP-N-acetylmuramoyl-L-alanyl-D-glutamate + meso-2,6-Diaminoheptanedioate <=> ADP + Orthophosphate + UDP-N-acetylmuramoyl-L-alanyl-gamma-D-glutamyl-meso-2,6-diaminopimelate (R02788, EC 6.3.2.13). Catalysed by MurE/MurF fusion protein: murF (EXZ61_04635).
- UDP-N-acetylmuramoyl-L-alanyl-gamma-D-glutamyl-meso-2,6-diaminopimelate <=> UDP-N-acetylmuramoyl-L-alanyl-D-glutamyl-6-carboxy-L-lysyl-D-alanyl-D-alanine. ATP + UDP-N-acetylmuramoyl-L-alanyl-gamma-D-glutamyl-meso-2,6-diaminopimelate + D-Alanyl-D-alanine <=> ADP + Orthophosphate + UDP-N-acetylmuramoyl-L-alanyl-D-glutamyl-6-carboxy-L-lysyl-D-alanyl-D-alanine (R04617, EC 6.3.2.10). Catalysed by MurE/MurF fusion protein: murF.
- UDP-N-acetylmuramoyl-L-alanyl-D-glutamyl-6-carboxy-L-lysyl-D-alanyl-D-alanine <=> Undecaprenyl-diphospho-N-acetylmuramoyl-L-alanyl-D-glutamyl-meso-2,6-diaminopimeloyl-D-alanyl-D-alanine. UDP-N-acetylmuramoyl-L-alanyl-D-glutamyl-6-carboxy-L-lysyl-D-alanyl-D-alanine + di-trans,poly-cis-Undecaprenyl phosphate <=> UMP + Undecaprenyl-diphospho-N-acetylmuramoyl-L-alanyl-D-glutamyl-meso-2,6-diaminopimeloyl-D-alanyl-D-alanine (R05630, EC 2.7.8.13). Catalysed by phospho-N-acetylmuramoyl-pentapeptide-transferase: EXZ61_04640.
- Undecaprenyl-diphospho-N-acetylmuramoyl-L-alanyl-D-glutamyl-meso-2,6-diaminopimeloyl-D-alanyl-D-alanine <=> Undecaprenyl-diphospho-N-acetylmuramoyl-(N-acetylglucosamine)-L-alanyl-D-glutamyl-meso-2,6-diaminopimeloyl-D-alanyl-D-alanine. Undecaprenyl-diphospho-N-acetylmuramoyl-L-alanyl-D-glutamyl-meso-2,6-diaminopimeloyl-D-alanyl-D-alanine + UDP-N-acetyl-alpha-D-glucosamine <=> Undecaprenyl-diphospho-N-acetylmuramoyl-(N-acetylglucosamine)-L-alanyl-D-glutamyl-meso-2,6-diaminopimeloyl-D-alanyl-D-alanine + UDP (R05032, EC 2.4.1.227). Catalysed by UDP-N-acetylglucosamine--N-acetylmuramyl-(pentapeptide) pyrophosphoryl-undecaprenol N-acetylglucosamine transferase: murG (EXZ61_04655).
- Sucrose <=> D-Glucose + D-Fructose. Sucrose + H2O <=> D-Fructose + D-Glucose (R00801, EC 3.2.1.20). Catalysed by alpha-glucosidase: EXZ61_07020, EXZ61_18395.
- Cellobiose <=> D-Glucose. Cellobiose + H2O <=> 2 D-Glucose (R00306, EC 3.2.1.21). Catalysed by beta-glucosidase: EXZ61_11720, EXZ61_11725.
- Cellulose <=> Cellodextrin. Cellulose + H2O <=> Cellulose + Cellodextrin (R11307, EC 3.2.1.4). Catalysed by endoglucanase: EXZ61_03690.
- Cellodextrin <=> Cellobiose. Cellodextrin + (n-2) H2O <=> (n-2) D-Glucose + Cellobiose (R02887, EC 3.2.1.21). Catalysed by beta-glucosidase: EXZ61_11720, EXZ61_11725.
- Cellodextrin <=> Cellobiose (R11308, EC 3.2.1.4). Catalysed by endoglucanase: EXZ61_03690.
- beta-D-Glucoside <=> D-Glucose. beta-D-Glucoside + H2O <=> D-Glucose + ROH (R03527, EC 3.2.1.21). Catalysed by beta-glucosidase: EXZ61_11720, EXZ61_11725.
- D-Glucuronolactone <=> D-Glucarate. D-Glucuronolactone + NAD+ + 2 H2O <=> D-Glucarate + NADH + H+ (R02957, EC 1.2.1.3). Catalysed by aldehyde dehydrogenase (NAD+): EXZ61_21485.
- D-Glucarate <=> 5-Dehydro-4-deoxy-D-glucarate. D-Glucarate <=> 5-Dehydro-4-deoxy-D-glucarate + H2O (R02752, EC 4.2.1.40). Catalysed by glucarate dehydratase: gudD (EXZ61_06365).
- 5-Dehydro-4-deoxy-D-glucarate <=> 2-Hydroxy-3-oxopropanoate. 5-Dehydro-4-deoxy-D-glucarate <=> Pyruvate + 2-Hydroxy-3-oxopropanoate (R02754, EC 4.1.2.20). Catalysed by 2-dehydro-3-deoxyglucarate aldolase: garL.
- D-Glucarate <=> 2-Dehydro-3-deoxy-D-glucarate. D-Glucarate <=> 2-Dehydro-3-deoxy-D-glucarate + H2O (R08056, EC 4.2.1.40). Catalysed by glucarate dehydratase: gudD.
- L-Arabinonate <=> 2-Dehydro-3-deoxy-L-arabinonate. L-Arabinonate <=> 2-Dehydro-3-deoxy-L-arabinonate + H2O (R02522, EC 4.2.1.25). Catalysed by L-arabonate dehydrase: EXZ61_19600.
- O-Succinyl-L-homoserine <=> L-Homocysteine. O-Succinyl-L-homoserine + Hydrogen sulfide <=> L-Homocysteine + Succinate (R01288, EC 2.5.1.-). Catalysed by O-succinylhomoserine sulfhydrylase: EXZ61_06670.
- Indole-3-acetaldehyde <=> Indole-3-acetate. Indole-3-acetaldehyde + NAD+ + H2O <=> Indole-3-acetate + NADH + H+ (R02678, EC 1.2.1.3). Catalysed by aldehyde dehydrogenase (NAD+): EXZ61_21485.
- 4-Hydroxybenzoyl-CoA <=> 4-Hydroxybenzoate. 4-Hydroxybenzoyl-CoA + H2O <=> 4-Hydroxybenzoate + CoA (R01301, EC 3.1.2.23). Catalysed by 4-hydroxybenzoyl-CoA thioesterase: EXZ61_19465.
- L-Formylkynurenine <=> Formylanthranilate. L-Formylkynurenine + H2O <=> Formylanthranilate + L-Alanine (R03936, EC 3.7.1.3). Catalysed by kynureninase: kynU.
- Anthranilate <=> L-Kynurenine. L-Kynurenine + H2O <=> Anthranilate + L-Alanine (R00987, EC 3.7.1.3). Catalysed by kynureninase: kynU.
- 3-Hydroxyanthranilate <=> Cinnavalininate. 2 3-Hydroxyanthranilate + 4 Oxygen <=> Cinnavalininate + 2 Superoxide + 2 Hydrogen peroxide + 2 H+ (R02670, EC 1.11.1.21). Catalysed by catalase-peroxidase: katG.
- Nicotinate D-ribonucleotide <=> Nicotinate. Nicotinate D-ribonucleotide + Diphosphate + ADP + Orthophosphate <=> Nicotinate + 5-Phospho-alpha-D-ribose 1-diphosphate + ATP + H2O + H+ (R01724, EC 6.3.4.21). Catalysed by nicotinate phosphoribosyltransferase: pncB (EXZ61_11875), pncB (EXZ61_17315).
- Nicotinate D-ribonucleotide <=> Nicotinate D-ribonucleoside. Nicotinate D-ribonucleotide + H2O <=> Nicotinate D-ribonucleoside + Orthophosphate (R03346, EC 3.1.3.5). Catalysed by 5'-nucleotidase: EXZ61_17045; 5'/3'-nucleotidase: surE; 5'-nucleotidase / UDP-sugar diphosphatase: EXZ61_16230.
- Nicotinate D-ribonucleoside <=> Nicotinate. Nicotinate D-ribonucleoside + Orthophosphate <=> Nicotinate + alpha-D-Ribose 1-phosphate + H+ (R02295, EC 2.4.2.1). Catalysed by purine-nucleoside phosphorylase: EXZ61_11805.
- NAD+ <=> NADP+. ATP + NAD+ <=> ADP + NADP+ (R00104, EC 2.7.1.23). Catalysed by NAD+ kinase: EXZ61_04880.
- NAD+ <=> NADP+. NADPH + NAD+ + H+ <=> NADP+ + NADH + H+ (R13176, EC 7.1.1.1). Catalysed by proton-translocating NAD(P)+ transhydrogenase subunit alpha: EXZ61_02340, EXZ61_02345; proton-translocating NAD(P)+ transhydrogenase subunit beta: EXZ61_02350.
- dGDP <=> dGTP. dGTP + Pyruvate <=> dGDP + Phosphoenolpyruvate (R01858, EC 2.7.1.40). Catalysed by pyruvate kinase: pyk, EXZ61_02815.
- dGDP <=> dGMP. ATP + dGMP <=> ADP + dGDP (R02090, EC 2.7.4.8). Catalysed by guanylate kinase: EXZ61_04990.
- 4-Methyl-2-oxopentanoate <=> L-Leucine. L-Leucine + H2O + NAD+ <=> 4-Methyl-2-oxopentanoate + Ammonia + NADH + H+ (R01088, EC 1.4.1.9). Catalysed by leucine dehydrogenase: EXZ61_15585.
- L-Alanine <=> Pyruvate. L-Alanine + NAD+ + H2O <=> Pyruvate + Ammonia + NADH + H+ (R00396, EC 1.4.1.1). Catalysed by alanine dehydrogenase: ald (EXZ61_21595).
- L-Alanine <=> D-Alanine (R00401, EC 5.1.1.1). Catalysed by alanine racemase: alr (EXZ61_20925).
- 4-Guanidinobutanal <=> 4-Guanidinobutanoate. 4-Guanidinobutanal + NAD+ + H2O <=> 4-Guanidinobutanoate + NADH + H+ (R03177, EC 1.2.1.54). Catalysed by 4-guanidinobutyraldehyde dehydrogenase / NAD-dependent aldehyde dehydrogenase: EXZ61_10805.
- D-Arginine <=> 5-Guanidino-2-oxopentanoate. D-Arginine + 2-Oxo acid <=> 5-Guanidino-2-oxopentanoate + D-Amino acid (R02924, EC 2.6.1.21). Catalysed by D-alanine transaminase: EXZ61_20300.
- Indole <=> L-Tryptophan. L-Serine + Indole <=> L-Tryptophan + H2O (R00674, EC 4.2.1.20). Catalysed by tryptophan synthase alpha chain: EXZ61_15170; tryptophan synthase beta chain: trpB.
- Pyridoxal phosphate <=> Pyridoxamine phosphate. Pyridoxamine phosphate + H2O + Oxygen <=> Pyridoxal phosphate + Ammonia + Hydrogen peroxide (R00277, EC 1.4.3.5). Catalysed by pyridoxamine 5'-phosphate oxidase: pdxH.
- D-Gluconic acid <=> 6-Phospho-D-gluconate. ATP + D-Gluconic acid <=> ADP + 6-Phospho-D-gluconate (R01737, EC 2.7.1.12). Catalysed by gluconokinase: EXZ61_06965.
- O-Phospho-L-serine <=> L-Cysteine. O-Phospho-L-serine + Hydrogen sulfide <=> L-Cysteine + Orthophosphate (R07274, EC 2.5.1.47). Catalysed by cysteine synthase: cysK.
- Thymine <=> Thymidine. Thymidine + Orthophosphate <=> Thymine + 2-Deoxy-D-ribose 1-phosphate (R01570, EC 2.4.2.2, 2.4.2.4). Catalysed by thymidine phosphorylase: deoA (EXZ61_11815); purine/pyrimidine-nucleoside phosphorylase: EXZ61_06640.
- Thymidine <=> dTMP. ATP + Thymidine <=> ADP + dTMP (R01567, EC 2.7.1.21). Catalysed by thymidine kinase: EXZ61_07810.
- dTTP <=> dTMP. dTTP + H2O <=> dTMP + Diphosphate (R11323, EC 3.6.1.-). Catalysed by nucleoside triphosphate pyrophosphatase: EXZ61_08985.
- Thymidine <=> dTMP. dTMP + H2O <=> Thymidine + Orthophosphate (R01569, EC 3.1.3.5). Catalysed by 5'-nucleotidase: EXZ61_17045; 5'/3'-nucleotidase: surE; 5'-nucleotidase / UDP-sugar diphosphatase: EXZ61_16230.
- Pimeloyl-CoA <=> 6-Carboxyhex-2-enoyl-CoA. Pimeloyl-CoA + NAD+ <=> 6-Carboxyhex-2-enoyl-CoA + NADH + H+ (R05311, EC 1.3.1.62). Catalysed by pimeloyl-CoA dehydrogenase large subunit: EXZ61_16035; pimeloyl-CoA dehydrogenase small subunit: EXZ61_16040.
- 3-Hydroxypimeloyl-CoA <=> 3-Oxopimeloyl-CoA. 3-Hydroxypimeloyl-CoA + NAD+ <=> 3-Oxopimeloyl-CoA + NADH + H+ (R05305, EC 1.1.1.35). Catalysed by 3-hydroxyacyl-CoA dehydrogenase / enoyl-CoA hydratase / 3-hydroxybutyryl-CoA epimerase: EXZ61_11280; 3-hydroxyacyl-CoA dehydrogenase: EXZ61_04120, EXZ61_11060.
- 3-Oxopimeloyl-CoA <=> Glutaryl-CoA. 3-Oxopimeloyl-CoA + CoA <=> Glutaryl-CoA + Acetyl-CoA (R05586, EC 2.3.1.16). Catalysed by acetyl-CoA acyltransferase: EXZ61_11055, EXZ61_04130.
- Biotin <=> Biotinyl-5'-AMP. ATP + Biotin <=> Diphosphate + Biotinyl-5'-AMP (R01074, EC 6.3.4.15). Catalysed by BirA family transcriptional regulator, biotin operon repressor / biotin---[acetyl-CoA-carboxylase] ligase: EXZ61_01010.
- Biotinyl-5'-AMP <=> Holo-[carboxylase]. Biotinyl-5'-AMP + Apo-[carboxylase] <=> AMP + Holo-[carboxylase] (R05145, EC 6.3.4.15). Catalysed by BirA family transcriptional regulator, biotin operon repressor / biotin---[acetyl-CoA-carboxylase] ligase: EXZ61_01010.
- Urea <=> HCO3-. Urea + 2 H2O <=> HCO3- + 2 Ammonia (R13420, EC 3.5.1.5). Catalysed by urease subunit alpha: ureC (EXZ61_03325); urease subunit beta: EXZ61_03330; urease subunit gamma: ureA (EXZ61_03340).
- HCO3- <=> CO2. HCO3- + H+ <=> CO2 + H2O (R10092, EC 4.2.1.1). Catalysed by carbonic anhydrase: EXZ61_18665; carbonic anhydrase: EXZ61_18265; carbonic anhydrase: EXZ61_06820.
- Maltose <=> D-Glucose. Maltose + H2O <=> 2 D-Glucose (R00028, EC 3.2.1.20). Catalysed by alpha-glucosidase: EXZ61_07020, EXZ61_18395.
- Tetrahydrobiopterin <=> 4a-Hydroxytetrahydrobiopterin. L-Phenylalanine + Tetrahydrobiopterin + Oxygen <=> L-Tyrosine + 4a-Hydroxytetrahydrobiopterin (R07211, EC 1.14.16.1). Catalysed by phenylalanine-4-hydroxylase: EXZ61_10710.
- 4a-Hydroxytetrahydrobiopterin <=> Dihydrobiopterin. 4a-Hydroxytetrahydrobiopterin <=> Dihydrobiopterin + H2O (R04734, EC 4.2.1.96). Catalysed by 4a-hydroxytetrahydrobiopterin dehydratase: EXZ61_10705, EXZ61_14980.
- Tetrahydrobiopterin <=> 7,8-Dihydrobiopterin. Tetrahydrobiopterin + NADP+ <=> 7,8-Dihydrobiopterin + NADPH + H+ (R11765, EC 1.5.1.3). Catalysed by dihydrofolate reductase: EXZ61_14085.
- L-Ornithine <=> L-Proline. L-Ornithine <=> L-Proline + Ammonia (R00671, EC 4.3.1.12). Catalysed by ornithine cyclodeaminase: EXZ61_03520.
- O-Acetyl-L-serine <=> S-Sulfo-L-cysteine. O-Acetyl-L-serine + Thiosulfate <=> S-Sulfo-L-cysteine + Acetate (R03132, EC 2.5.1.144). Catalysed by S-sulfo-L-cysteine synthase (O-acetyl-L-serine-dependent): cysM (EXZ61_15690).
- Naringenin <=> Naringenin 7-O-beta-D-glucoside. Naringenin 7-O-beta-D-glucoside + H2O <=> Naringenin + beta-D-Glucose (R13081, EC 3.2.1.21). Catalysed by beta-glucosidase: EXZ61_11720, EXZ61_11725.
- N-Acetylneuraminate <=> N-Acetyl-D-mannosamine. N-Acetylneuraminate <=> N-Acetyl-D-mannosamine + Pyruvate (R01811, EC 4.1.3.3). Catalysed by N-acetylneuraminate lyase: EXZ61_13510.
- (S)-4-Hydroxymandelonitrile <=> Dhurrin. Dhurrin + H2O <=> (S)-4-Hydroxymandelonitrile + beta-D-Glucose (R10035, EC 3.2.1.21). Catalysed by beta-glucosidase: EXZ61_11720, EXZ61_11725.
- S-(Hydroxymethyl)glutathione <=> S-Formylglutathione. S-(Hydroxymethyl)glutathione + NAD+ <=> S-Formylglutathione + NADH + H+ (R06983, EC 1.1.1.284). Catalysed by S-(hydroxymethyl)glutathione dehydrogenase / alcohol dehydrogenase: EXZ61_03610.
- S-Formylglutathione <=> Formate. S-Formylglutathione + H2O <=> Formate + Glutathione (R00527, EC 3.1.2.12). Catalysed by S-formylglutathione hydrolase: fghA (EXZ61_03615).
- 5,6,7,8-Tetrahydromethanopterin + Formaldehyde <=> 5,10-Methylenetetrahydromethanopterin. 5,6,7,8-Tetrahydromethanopterin + Formaldehyde <=> 5,10-Methylenetetrahydromethanopterin + H2O (R08058, EC 4.2.1.147). Catalysed by 5,6,7,8-tetrahydromethanopterin hydro-lyase: fae (EXZ61_07325).
- D-Galacturonate <=> D-Galactaro-1,5-lactone. D-Galacturonate + NAD+ <=> D-Galactaro-1,5-lactone + NADH + H+ (R10841, EC 1.1.1.203). Catalysed by uronate dehydrogenase: EXZ61_06355.
- Molybdoenzyme molybdenum cofactor <=> Guanylyl molybdenum cofactor. Molybdoenzyme molybdenum cofactor + GTP <=> Guanylyl molybdenum cofactor + Diphosphate (R11581, EC 2.7.7.77). Catalysed by molybdenum cofactor guanylyltransferase: mobA (EXZ61_12195).
- Molybdoenzyme molybdenum cofactor <=> Cytidylyl molybdenum cofactor. Molybdoenzyme molybdenum cofactor + CTP <=> Cytidylyl molybdenum cofactor + Diphosphate (R11582, EC 2.7.7.76). Catalysed by molybdenum cofactor cytidylyltransferase: EXZ61_09910.
- Propanoate <=> Propanoyl-CoA. ATP + Propanoate + CoA <=> AMP + Diphosphate + Propanoyl-CoA (R00925, EC 6.2.1.1, 6.2.1.17). Catalysed by acetyl-CoA synthetase: EXZ61_06560, acs; propionyl-CoA synthetase: EXZ61_11510.
- Propanoate <=> Propanoyl phosphate. ATP + Propanoate <=> ADP + Propanoyl phosphate (R01353, EC 2.7.2.1). Catalysed by acetate kinase: EXZ61_02800.
- D-Galactosamine 6-phosphate <=> D-Tagatose 6-phosphate. D-Galactosamine 6-phosphate + H2O <=> D-Tagatose 6-phosphate + Ammonia (R08365, EC 3.5.99.-). Catalysed by D-galactosamine 6-phosphate deaminase/isomerase: EXZ61_05580.
- D-Tagatose 6-phosphate <=> D-Tagatose 1,6-bisphosphate. D-Tagatose 6-phosphate + ATP <=> D-Tagatose 1,6-bisphosphate + ADP (R03236, EC 2.7.1.11). Catalysed by 6-phosphofructokinase 2: EXZ61_07890.
- D-Tagatose 1,6-bisphosphate <=> D-Glyceraldehyde 3-phosphate. D-Tagatose 1,6-bisphosphate <=> Glycerone phosphate + D-Glyceraldehyde 3-phosphate (R01069, EC 4.1.2.40). Catalysed by D-tagatose-1,6-bisphosphate aldolase subunit GatZ/KbaZ: EXZ61_05590.
- D-Tagatose 6-phosphate <=> D-Tagatose 1,6-bisphosphate. CTP + D-Tagatose 6-phosphate <=> CDP + D-Tagatose 1,6-bisphosphate (R03237, EC 2.7.1.11). Catalysed by 6-phosphofructokinase 2: EXZ61_07890.
- D-Tagatose 6-phosphate <=> D-Tagatose 1,6-bisphosphate. UTP + D-Tagatose 6-phosphate <=> UDP + D-Tagatose 1,6-bisphosphate (R03238, EC 2.7.1.11). Catalysed by 6-phosphofructokinase 2: EXZ61_07890.
- D-Tagatose 6-phosphate <=> D-Tagatose 1,6-bisphosphate. ITP + D-Tagatose 6-phosphate <=> IDP + D-Tagatose 1,6-bisphosphate (R03239, EC 2.7.1.11). Catalysed by 6-phosphofructokinase 2: EXZ61_07890.
- myo-Inositol 4-phosphate <=> myo-Inositol. myo-Inositol 4-phosphate + H2O <=> myo-Inositol + Orthophosphate (R01186, EC 3.1.3.25). Catalysed by myo-inositol-1(or 4)-monophosphatase: EXZ61_12755.
- Agmatine <=> N-Carbamoylputrescine. Agmatine + H2O <=> N-Carbamoylputrescine + Ammonia (R01416, EC 3.5.3.12). Catalysed by agmatine deiminase: EXZ61_21575, EXZ61_21590.
- N-Carbamoylputrescine <=> Putrescine. N-Carbamoylputrescine + H2O <=> Putrescine + CO2 + Ammonia (R01152, EC 3.5.1.53). Catalysed by N-carbamoylputrescine amidase: aguB (EXZ61_21580).
- 4-Aminobutyraldehyde <=> 4-Aminobutanoate. 4-Aminobutyraldehyde + NADP+ + H2O <=> 4-Aminobutanoate + NADPH + H+ (R01986, EC 1.2.1.3). Catalysed by aldehyde dehydrogenase (NAD+): EXZ61_21485.
- 4-Aminobutyraldehyde <=> 4-Aminobutanoate. 4-Aminobutyraldehyde + NAD+ + H2O <=> 4-Aminobutanoate + NADH + H+ (R02549, EC 1.2.1.19, 1.2.1.3, 1.2.1.-). Catalysed by aldehyde dehydrogenase (NAD+): EXZ61_21485; aminobutyraldehyde dehydrogenase: EXZ61_11575; 4-guanidinobutyraldehyde dehydrogenase / NAD-dependent aldehyde dehydrogenase: EXZ61_10805.
- Putrescine <=> 4-Aminobutyraldehyde. Putrescine + Pyruvate <=> 4-Aminobutyraldehyde + L-Alanine (R08714, EC 2.6.1.113). Catalysed by putrescine---pyruvate transaminase: EXZ61_10780.
- 3,4-Dihydroxymandelaldehyde <=> 3,4-Dihydroxyphenylethyleneglycol. 3,4-Dihydroxyphenylethyleneglycol + NAD+ <=> 3,4-Dihydroxymandelaldehyde + NADH + H+ (R04880, EC 1.1.1.1). Catalysed by S-(hydroxymethyl)glutathione dehydrogenase / alcohol dehydrogenase: EXZ61_03610.
- Creatinine <=> Creatine. Creatinine + H2O <=> Creatine (R01884, EC 3.5.2.10). Catalysed by creatinine amidohydrolase: EXZ61_19315.
- L-Glutamate 5-semialdehyde <=> L-Glutamate. L-Glutamate 5-semialdehyde + NAD+ + H2O <=> L-Glutamate + NADH + H+ (R00245, EC 1.2.1.88). Catalysed by RHH-type transcriptional regulator, proline utilization regulon repressor / proline dehydrogenase / delta 1-pyrroline-5-carboxylate dehydrogenase: EXZ61_03545.
- Raffinose <=> Sucrose. Raffinose + H2O <=> D-Galactose + Sucrose (R01103, EC 3.2.1.22). Catalysed by alpha-galactosidase: EXZ61_19570.
- Melibiose <=> D-Glucose. Melibiose + H2O <=> D-Galactose + D-Glucose (R01101, EC 3.2.1.22). Catalysed by alpha-galactosidase: EXZ61_19570.
- D-Gal alpha 1->6D-Gal alpha 1->6D-Glucose <=> D-Galactose. D-Gal alpha 1->6D-Gal alpha 1->6D-Glucose + H2O <=> D-Galactose + Melibiose (R05549, EC 3.2.1.22). Catalysed by alpha-galactosidase: EXZ61_19570.
- Raffinose <=> Stachyose. Stachyose + H2O <=> Raffinose + D-Galactose (R03634, EC 3.2.1.22). Catalysed by alpha-galactosidase: EXZ61_19570.
- sn-Glycerol 3-phosphate <=> Glycerone phosphate. sn-Glycerol 3-phosphate + NAD+ <=> Glycerone phosphate + NADH + H+ (R00842, EC 1.1.1.94). Catalysed by glycerol-3-phosphate dehydrogenase (NAD(P)+): EXZ61_05980.
- sn-Glycerol 3-phosphate <=> Glycerone phosphate. sn-Glycerol 3-phosphate + NADP+ <=> Glycerone phosphate + NADPH + H+ (R00844, EC 1.1.1.94). Catalysed by glycerol-3-phosphate dehydrogenase (NAD(P)+): EXZ61_05980.
- sn-Glycerol 3-phosphate <=> Glycerol. ATP + Glycerol <=> ADP + sn-Glycerol 3-phosphate (R00847, EC 2.7.1.30). Catalysed by glycerol kinase: glpK (EXZ61_20255).
- sn-Glycerol 3-phosphate <=> Glycerone phosphate. sn-Glycerol 3-phosphate + FAD <=> Glycerone phosphate + FADH2 (R00848, EC 1.1.5.3). Catalysed by glycerol-3-phosphate dehydrogenase: EXZ61_07745, EXZ61_20295.
- sn-Glycerol 3-phosphate <=> 1-Acyl-sn-glycerol 3-phosphate. Acyl phosphate + sn-Glycerol 3-phosphate <=> 1-Acyl-sn-glycerol 3-phosphate + Orthophosphate (R12241, EC 2.3.1.275). Catalysed by acyl phosphate:glycerol-3-phosphate acyltransferase: plsY (EXZ61_06600).
- Acylglycerone phosphate <=> O-Alkylglycerone phosphate. Acylglycerone phosphate + Long-chain alcohol <=> O-Alkylglycerone phosphate + Long-chain acid anion (R04311, EC 2.5.1.26). Catalysed by alkyldihydroxyacetonephosphate synthase: EXZ61_07750.
- 1-Organyl-2-lyso-sn-glycero-3-phosphocholine <=> 1-Radyl-2-acyl-sn-glycero-3-phosphocholine. 1-Radyl-2-acyl-sn-glycero-3-phosphocholine + H2O <=> 1-Organyl-2-lyso-sn-glycero-3-phosphocholine + Carboxylate (R07387, EC 3.1.1.4). Catalysed by phospholipase A1/A2: EXZ61_19840; TAG lipase / steryl ester hydrolase / phospholipase A2 / LPA acyltransferase: EXZ61_18690.
- 1,2-Diacyl-sn-glycerol <=> Phosphatidate. ATP + 1,2-Diacyl-sn-glycerol <=> ADP + Phosphatidate (R02240, EC 2.7.1.107). Catalysed by diacylglycerol kinase (ATP): EXZ61_12115.
- N-Acetyl-D-glucosamine 6-phosphate <=> D-Glucosamine 6-phosphate. N-Acetyl-D-glucosamine 6-phosphate + H2O <=> D-Glucosamine 6-phosphate + Acetate (R02059, EC 3.5.1.25). Catalysed by N-acetylglucosamine-6-phosphate deacetylase: nagA (EXZ61_00935), nagA (EXZ61_05595).
- N-Acetyl-D-glucosamine 6-phosphate <=> N-Acetyl-D-mannosamine 6-phosphate (R02087, EC 5.1.3.9). Catalysed by N-acylglucosamine-6-phosphate 2-epimerase: EXZ61_13520.
- Lactosylceramide <=> Globotriaosylceramide. H2O + Globotriaosylceramide <=> D-Galactose + Lactosylceramide (R05961, EC 3.2.1.22). Catalysed by alpha-galactosidase: EXZ61_19570.
- CDP-diacylglycerol <=> Phosphatidylglycerophosphate. CDP-diacylglycerol + sn-Glycerol 3-phosphate <=> CMP + Phosphatidylglycerophosphate (R01801, EC 2.7.8.5). Catalysed by CDP-diacylglycerol---glycerol-3-phosphate 3-phosphatidyltransferase: pgsA (EXZ61_07785).
- Cardiolipin <=> Phosphatidylglycerol. 2 Phosphatidylglycerol <=> Cardiolipin + Glycerol (R07390, EC 2.7.8.-). Catalysed by cardiolipin synthase A/B: clsB (EXZ61_05915).
- D-Glucose 6-phosphate <=> D-Glucose. ATP + D-Glucose <=> ADP + D-Glucose 6-phosphate (R00299, EC 2.7.1.2). Catalysed by glucokinase: EXZ61_18205.
- D-Glucose 6-phosphate <=> D-Fructose 6-phosphate (R00771, EC 5.3.1.9). Catalysed by glucose-6-phosphate isomerase: EXZ61_17105.
- D-Ornithine <=> 5-Amino-2-oxopentanoic acid. D-Ornithine + 2-Oxo acid <=> 5-Amino-2-oxopentanoic acid + D-Amino acid (R02459, EC 2.6.1.21). Catalysed by D-alanine transaminase: EXZ61_20300.
- Glutathione <=> Cys-Gly. Glutathione + H2O <=> Cys-Gly + L-Glutamate (R00494, EC 3.4.19.13). Catalysed by gamma-glutamyltranspeptidase / glutathione hydrolase: ggt (EXZ61_19825).
- Cys-Gly <=> Glycine + L-Cysteine. Cys-Gly + H2O <=> L-Cysteine + Glycine (R00899, EC 3.4.11.1, 3.4.11.2). Catalysed by leucyl aminopeptidase: EXZ61_09485; aminopeptidase N: EXZ61_06520.
- Glutathione <=> (5-L-Glutamyl)-L-amino acid. Glutathione + L-Amino acid <=> Cys-Gly + (5-L-Glutamyl)-L-amino acid (R01262, EC 2.3.2.2). Catalysed by gamma-glutamyltranspeptidase / glutathione hydrolase: ggt.
- Glutathione <=> R-S-Glutathione. RX + Glutathione <=> Halide + R-S-Glutathione (R03522, EC 2.5.1.18). Catalysed by glutathione S-transferase: gstA (EXZ61_00165), EXZ61_01255, EXZ61_02200, EXZ61_07365, EXZ61_12795, EXZ61_17900, EXZ61_19265, EXZ61_21625; prostaglandin-H2 D-isomerase / glutathione transferase: EXZ61_13180.
- R-S-Glutathione <=> R-S-Cysteinylglycine. R-S-Glutathione + H2O <=> R-S-Cysteinylglycine + L-Glutamate (R03916, EC 2.3.2.2). Catalysed by gamma-glutamyltranspeptidase / glutathione hydrolase: ggt.
- R-S-Cysteinylglycine <=> S-Substituted L-cysteine. R-S-Cysteinylglycine + H2O <=> S-Substituted L-cysteine + Glycine (R04951, EC 3.4.11.1, 3.4.11.2). Catalysed by leucyl aminopeptidase: EXZ61_09485; aminopeptidase N: EXZ61_06520.

This pathway is Metabolic pathways - Rhodoferax aquaticus.
KEGG pathway rhg01100
